Gut microbiome atlas model msp_0964: Cysteine and methionine metabolism
Organism: [Clostridium] sp. CAG:571 (metagenomic species pangenome msp_0964)
24 reactions.
The model file names no subsystems; reactions are grouped by the subsystem or pathway that their identifiers have in BiGG, VMH, KEGG or MetaCyc, so a group may be only a fragment of its pathway.

1. S-Adenosyl-L-homocysteine homocysteinylribohydrolase (rxn00143), EC 3.2.2.9
   H2O + S-Adenosyl-homocysteine ⇌ Adenine + S-Ribosylhomocysteine  (cytosol)

2. Methylthioadenosine methylthioribohydrolase (rxn01021), EC 3.2.2.16, 3.2.2.9
   H2O + 5-Methylthioadenosine ⇌ Adenine + 5-Methylthio-D-ribose  (cytosol)

3. 5'-Methylthioadenosine:orthophosphate (rxn01022), EC 2.4.2.28
   Phosphate + H+ + 5-Methylthioadenosine ⇌ Adenine + methylthioribose-1-phosphate  (cytosol)

4. 5-Methylthio-5-deoxy-D-ribose-1-phosphate ketol-isomerase (rxn03057), EC 5.3.1.23
   methylthioribose-1-phosphate ⇌ methylthioribulose-1-phosphate  (cytosol)

5. S-Methyl-5-thio-D-ribulose-1-phosphate hydro-lyase (rxn05104), EC 4.2.1.109
   methylthioribulose-1-phosphate → H2O + 2,3-diketo5-methylthio-1-phosphopentane  (cytosol)

6. 2,3-diketo-5-methylthiopentyl-1-phosphate enolase (rxn05105), EC 3.1.3.77
   2,3-diketo5-methylthio-1-phosphopentane ⇌ H+ + 2-Hydroxy-3-keto-5-methylthiopentenyl-1-phosphate  (cytosol)

7. 2-hydroxy-3-keto-5-methylthiopentenyl-1-phosphate phophatase (rxn05106), EC 3.1.3.77
   H2O + 2-Hydroxy-3-keto-5-methylthiopentenyl-1-phosphate → Phosphate + H+ + 1,2-dihydroxy-3-keto-5-methylthiopentene  (cytosol)

8. 1,2-dihydroxy-5-(methylthio)pent-1-en-3-one:oxygen oxidoreductase (rxn05092), EC 1.13.11.54
   O2 + 1,2-dihydroxy-3-keto-5-methylthiopentene → Formate + H+ + 4-methylthio 2-oxobutyrate  (cytosol)

9. 2-keto-4-methylthiobutyrate transamination (rxn05108), EC 2.6.1.5, 2.6.1.57
   L-Glutamate + 4-methylthio 2-oxobutyrate ⇌ 2-Oxoglutarate + L-Methionine  (cytosol)

10. ATP:L-methione S-adenosyltransferase (rxn00126), EC 2.5.1.6
   H2O + ATP + L-Methionine ⇌ Phosphate + PPi + S-Adenosyl-L-methionine  (cytosol)

11. S-Adenosyl-L-methionine carboxy-lyase (rxn00127), EC 4.1.1.50
   S-Adenosyl-L-methionine + H+ → CO2 + S-Adenosylmethioninamine  (cytosol)

12. S-Adenosylmethioninamine:putrescine 3-aminopropyltransferase (rxn01406), EC 2.5.1.16
   Putrescine + S-Adenosylmethioninamine → H+ + 5-Methylthioadenosine + Spermidine  (cytosol)

13. serine O-acetyltransferase (rxn00423), EC 2.3.1.30
   Acetyl-CoA + L-Serine → CoA + O-Acetyl-L-serine  (cytosol)

14. L-Cysteine L-homocysteine-lyase (deaminating) (rxn00566), EC 4.1.99.1, 4.4.1.1, 4.4.1.8
   H2O + L-Cysteine → NH3 + Pyruvate + H2S  (cytosol)

15. L-Cystine Lysteine-lyase (deaminating) (rxn01735), EC 4.4.1.1, 4.4.1.8
   H2O + L-Cystine ⇌ NH3 + Pyruvate + Thiocysteine  (cytosol)

16. O-Succinyl-L-homoserine succinate-lyase (adding cysteine) (rxn05957), EC 2.5.1.48, 4.2.99.9, 2.5.1.-
   H2S + O-Succinyl-L-homoserine → Succinate + H+ + Homocysteine  (cytosol)

17. 5-Methyltetrahydrofolate:L-homocysteine S-methyltransferase (rxn00693), EC 2.1.1.13, 2.1.1.14
   5-Methyltetrahydrofolate + Homocysteine → L-Methionine + Tetrahydrofolate  (cytosol)

18. L-Cysteine:oxygen oxidoreductase (rxn00645), EC 1.13.11.20
   O2 + L-Cysteine → H+ + 3-Sulfinoalanine  (cytosol)

19. Succinyl-CoA:L-homoserine O-succinyltransferase (rxn01304), EC 2.3.1.46
   Succinyl-CoA + L-Homoserine → CoA + O-Succinyl-L-homoserine  (cytosol)

20. O-Succinyl-L-homoserine succinate-lyase (adding cysteine) (rxn00740), EC 2.5.1.48, 4.2.99.9
   H2O + O-Succinyl-L-homoserine → NH3 + Succinate + H+ + 2-Oxobutyrate  (cytosol)

21. 3-Mercaptolactate:NAD+ oxidoreductase (rxn02228), EC 1.1.1.27
   NADH + H+ + Mercaptopyruvate → NAD + 3-Mercaptolactate  (cytosol)

22. O-Acetyl-L-homoserine succinate-lyase (adding cysteine) (rxn02302), EC 2.5.1.49, 4.2.99.9
   L-Cysteine + O-Acetyl-L-homoserine ⇌ Acetate + Cystathionine  (cytosol)

23. L-methionine:oxidized-thioredoxin S-oxidoreductase (rxn06077), EC 1.8.4.13, 1.8.4.14
   L-Methionine S-oxide + trdrd → H2O + L-Methionine + trdox  (cytosol)

24. L-cysteate bisulfite-lyase (deaminating) (rxn07450), EC 4.4.1.25
   H2O + L-Cysteate → NH3 + Pyruvate + Sulfite  (cytosol)